KERATAN SULFATE SYNTHESIS in an organism or community that the file does not name
Subsystem of reduced_model_WT_P2_Bio143 (LewisLabUCSD/iCHO3K), a genome-scale metabolic model of an organism or community that the file does not name. It holds 22 reactions and 22 genes.

1. beta-N-acetylglucosaminylglycopeptide beta-1,4-galactosyltransferase, Golgi
   2 udpgalactose + core4 g → 2 H+ + 2 udp c9h11n2o12p2 + keratan sulfate ii biosynthesis, precursor 1  (Golgi apparatus)
   Genes: B4galt5 or B4galt1 or B4galt3 or B4galt2 or B4galt4

2. beta-galactoside alpha-2,3-sialyltransferase
   cmp-n-acetylneuraminate + keratan sulfate ii biosynthesis, precursor 1 → H+ + cmp c9h12n3o8p + keratan sulfate ii boisynthesis, precursor 2  (Golgi apparatus)
   Genes: St3gal4 or LOC100754088 or St3gal2 or LOC113830741

3. N-acetyllactosaminide beta-1,3-N-acetylglucosaminyltransferase, Golgi apparatus
   udp-n-acetyl-d-glucosamine + keratan sulfate ii boisynthesis, precursor 2 → H+ + udp c9h11n2o12p2 + keratan sulfate ii biosynthesis, precursor 3  (Golgi apparatus)
   Genes: B3gnt2 or B3gnt4 or B4gat1 or B3gnt7 or B3gntl1 or B3gnt3 or B3gnt8 or B3gnt9

4. beta-N-acetylglucosaminylglycopeptide beta-1,4-galactosyltransferase, Golgi
   udpgalactose + keratan sulfate ii biosynthesis, precursor 3 → H+ + udp c9h11n2o12p2 + keratan sulfate ii biosynthesis, precursor 4  (Golgi apparatus)
   Genes: B4galt5 or B4galt1 or B4galt3 or B4galt2 or B4galt4

5. N-acetyllactosaminide beta-1,3-N-acetylglucosaminyltransferase, Golgi apparatus
   udp-n-acetyl-d-glucosamine + keratan sulfate ii biosynthesis, precursor 4 → H+ + udp c9h11n2o12p2 + keratan sulfate ii biosynthesis, precursor 5  (Golgi apparatus)
   Genes: B3gnt2 or B3gnt4 or B4gat1 or B3gnt7 or B3gntl1 or B3gnt3 or B3gnt8 or B3gnt9

6. galactose/N-acetylglucosamine 6-O-sulfotransferase, Golgi apparatus
   keratan sulfate ii biosynthesis, precursor 5 + 3'-phosphoadenosine 5'-phosphosulfate; (2r,3s,4r,5r)-5-(6-amino-9h-purin-9-yl)-4-hydroxy-2-({[(sulfonatooxy)phosphinato]oxy}methyl)oxolan-3-yl phosphate → H+ + keratan sulfate ii biosynthesis, precursor 6 + adenosine 3',5'-bismonophosphate  (Golgi apparatus)
   Genes: Chst2 or Chst4 or Chst6

7. beta-N-acetylglucosaminylglycopeptide beta-1,4-galactosyltransferase, Golgi
   udpgalactose + keratan sulfate ii biosynthesis, precursor 6 → H+ + udp c9h11n2o12p2 + keratan sulfate ii biosynthesis, precursor 7  (Golgi apparatus)
   Genes: B4galt5 or B4galt1 or B4galt3 or B4galt2 or B4galt4

8. N-acetyllactosaminide beta-1,3-N-acetylglucosaminyltransferase, Golgi apparatus
   udp-n-acetyl-d-glucosamine + keratan sulfate ii biosynthesis, precursor 7 → H+ + udp c9h11n2o12p2 + keratan sulfate ii biosynthesis, precursor 8  (Golgi apparatus)
   Genes: B3gnt2 or B3gnt4 or B4gat1 or B3gnt7 or B3gntl1 or B3gnt3 or B3gnt8 or B3gnt9

9. galactose/N-acetylglucosamine 6-O-sulfotransferase, Golgi apparatus
   keratan sulfate ii biosynthesis, precursor 8 + 3'-phosphoadenosine 5'-phosphosulfate; (2r,3s,4r,5r)-5-(6-amino-9h-purin-9-yl)-4-hydroxy-2-({[(sulfonatooxy)phosphinato]oxy}methyl)oxolan-3-yl phosphate → H+ + keratan sulfate ii biosynthesis, precursor 9 + adenosine 3',5'-bismonophosphate  (Golgi apparatus)
   Genes: Chst2 or Chst4 or Chst6

10. beta-N-acetylglucosaminylglycopeptide beta-1,4-galactosyltransferase, Golgi
   udpgalactose + keratan sulfate ii biosynthesis, precursor 9 → H+ + udp c9h11n2o12p2 + keratan sulfate ii biosynthesis, precursor 10  (Golgi apparatus)
   Genes: B4galt5 or B4galt1 or B4galt3 or B4galt2 or B4galt4

11. galactose/N-acetylglucosamine 6-O-sulfotransferase, Golgi apparatus
   keratan sulfate ii biosynthesis, precursor 10 + 3'-phosphoadenosine 5'-phosphosulfate; (2r,3s,4r,5r)-5-(6-amino-9h-purin-9-yl)-4-hydroxy-2-({[(sulfonatooxy)phosphinato]oxy}methyl)oxolan-3-yl phosphate → H+ + adenosine 3',5'-bismonophosphate + keratan sulfate ii (core 4-linked)  (Golgi apparatus)
   Genes: Chst1 or Chst3

12. beta-galactoside alpha-2,3-sialyltransferase (core 2)
   cmp-n-acetylneuraminate + core2 g → H+ + cmp c9h12n3o8p + keratan sulfate ii biosynthesis, precursor 1  (Golgi apparatus)
   Genes: St3gal4 or LOC100754088 or St3gal2 or LOC113830741

13. beta-N-acetylglucosaminylglycopeptide beta-1,4-galactosyltransferase, Golgi
   udpgalactose + keratan sulfate ii biosynthesis, precursor 1 → H+ + udp c9h11n2o12p2 + keratan sulfate ii biosynthesis, precursor 2  (Golgi apparatus)
   Genes: B4galt5 or B4galt1 or B4galt3 or B4galt2 or B4galt4

14. N-acetyllactosaminide beta-1,3-N-acetylglucosaminyltransferase, Golgi apparatus
   udp-n-acetyl-d-glucosamine + keratan sulfate ii biosynthesis, precursor 2 → H+ + udp c9h11n2o12p2 + keratan sulfate ii biosynthesis, precursor 3  (Golgi apparatus)
   Genes: B3gnt2 or B3gnt4 or B4gat1 or B3gnt7 or B3gntl1 or B3gnt3 or B3gnt8 or B3gnt9

15. beta-N-acetylglucosaminylglycopeptide beta-1,4-galactosyltransferase, Golgi
   udpgalactose + keratan sulfate ii biosynthesis, precursor 3 → H+ + udp c9h11n2o12p2 + keratan sulfate ii biosynthesis, precursor 4  (Golgi apparatus)
   Genes: B4galt5 or B4galt1 or B4galt3 or B4galt2 or B4galt4

16. N-acetyllactosaminide beta-1,3-N-acetylglucosaminyltransferase, Golgi apparatus
   udp-n-acetyl-d-glucosamine + keratan sulfate ii biosynthesis, precursor 4 → H+ + udp c9h11n2o12p2 + keratan sulfate ii biosynthesis, precursor 5  (Golgi apparatus)
   Genes: B3gnt2 or B3gnt4 or B4gat1 or B3gnt7 or B3gntl1 or B3gnt3 or B3gnt8 or B3gnt9

17. galactose/N-acetylglucosamine 6-O-sulfotransferase, Golgi apparatus
   keratan sulfate ii biosynthesis, precursor 5 + 3'-phosphoadenosine 5'-phosphosulfate; (2r,3s,4r,5r)-5-(6-amino-9h-purin-9-yl)-4-hydroxy-2-({[(sulfonatooxy)phosphinato]oxy}methyl)oxolan-3-yl phosphate → H+ + keratan sulfate ii biosynthesis, precursor 6 + adenosine 3',5'-bismonophosphate  (Golgi apparatus)
   Genes: Chst2 or Chst4 or Chst6

18. beta-N-acetylglucosaminylglycopeptide beta-1,4-galactosyltransferase, Golgi
   udpgalactose + keratan sulfate ii biosynthesis, precursor 6 → H+ + udp c9h11n2o12p2 + keratan sulfate ii biosynthesis, precursor 7  (Golgi apparatus)
   Genes: B4galt5 or B4galt1 or B4galt3 or B4galt2 or B4galt4

19. N-acetyllactosaminide beta-1,3-N-acetylglucosaminyltransferase, Golgi apparatus
   udp-n-acetyl-d-glucosamine + keratan sulfate ii biosynthesis, precursor 7 → H+ + udp c9h11n2o12p2 + keratan sulfate ii biosynthesis, precursor 8  (Golgi apparatus)
   Genes: B3gnt2 or B3gnt4 or B4gat1 or B3gnt7 or B3gntl1 or B3gnt3 or B3gnt8 or B3gnt9

20. galactose/N-acetylglucosamine 6-O-sulfotransferase, Golgi apparatus
   keratan sulfate ii biosynthesis, precursor 8 + 3'-phosphoadenosine 5'-phosphosulfate; (2r,3s,4r,5r)-5-(6-amino-9h-purin-9-yl)-4-hydroxy-2-({[(sulfonatooxy)phosphinato]oxy}methyl)oxolan-3-yl phosphate → H+ + keratan sulfate ii biosynthesis, precursor 9 + adenosine 3',5'-bismonophosphate  (Golgi apparatus)
   Genes: Chst2 or Chst4 or Chst6

21. beta-N-acetylglucosaminylglycopeptide beta-1,4-galactosyltransferase, Golgi
   udpgalactose + keratan sulfate ii biosynthesis, precursor 9 → H+ + udp c9h11n2o12p2 + keratan sulfate ii biosynthesis, precursor 10  (Golgi apparatus)
   Genes: B4galt5 or B4galt1 or B4galt3 or B4galt2 or B4galt4

22. galactose/N-acetylglucosamine 6-O-sulfotransferase, Golgi apparatus
   keratan sulfate ii biosynthesis, precursor 10 + 3'-phosphoadenosine 5'-phosphosulfate; (2r,3s,4r,5r)-5-(6-amino-9h-purin-9-yl)-4-hydroxy-2-({[(sulfonatooxy)phosphinato]oxy}methyl)oxolan-3-yl phosphate → H+ + adenosine 3',5'-bismonophosphate + keratan sulfate ii (core 2-linked)  (Golgi apparatus)
   Genes: Chst1 or Chst3